One subsystem of ecModel_batch (SysBioChalmers/EnzymeConstrained_humanModels), a genome-scale metabolic model of Homo sapiens: 916 reactions and 56 genes (part 3 of 6).

346. Isomerization (C10:2), Mitochondrial (No1)
   3,7-Decadienoyl Coenzyme A [mitochondria] + 1.0175e-05 prot_P42126 [extracellular] => 2,7-Decadienoyl Coenzyme A [mitochondria]
   Genes: ECI1

347. Fatty Acid Beta Oxidation (C10:2->C8:1), Mitochondrial (No1)
   CoA [mitochondria] + H2O [mitochondria] + NAD+ [mitochondria] + 2,7-Decadienoyl Coenzyme A [mitochondria] + 1.5288e-07 prot_P30084 [extracellular] + 1.5288e-07 prot_Q16836 [extracellular] + 1.5288e-07 prot_P42765 [extracellular] => acetyl-CoA [mitochondria] + H+ [mitochondria] + NADH [mitochondria] + 5-Octenoyl Coenzyme A [mitochondria]
   Genes: ECHS1 and HADH and ACAA2

348. Fatty Acid Beta Oxidation (C8:1->C6:1), Mitochondrial (No1)
   CoA [mitochondria] + FAD [mitochondria] + H2O [mitochondria] + NAD+ [mitochondria] + 5-Octenoyl Coenzyme A [mitochondria] + 1.5288e-07 prot_P11310 [extracellular] + 1.5288e-07 prot_P30084 [extracellular] + 1.5288e-07 prot_Q16836 [extracellular] + 1.5288e-07 prot_P42765 [extracellular] => acetyl-CoA [mitochondria] + FADH2 [mitochondria] + H+ [mitochondria] + NADH [mitochondria] + 3-Hexenoyl Coenzyme A [mitochondria]
   Genes: ACADM and ECHS1 and HADH and ACAA2

349. Isomerization (C6:1), Mitochondrial (No1)
   3-Hexenoyl Coenzyme A [mitochondria] + 1.0175e-05 prot_P42126 [extracellular] => (2E)-hexenoyl-CoA [mitochondria]
   Genes: ECI1

350. Hydrolysis of 7, 10, 13-Hexadecatrienoylcoa to 7, 10, 13-Hexadecatrienoic Acid (arm)
   H2O + 7,10,13-Hexadecatrienoyl Coenzyme A => pmet_HEXDTRm  (mitochondria)
   Genes: ACOT7 or ACOT8 or ACOT13 or ACOT2

351. Hydrolysis of 7, 10, 13-Hexadecatrienoylcoa to 7, 10, 13-Hexadecatrienoic Acid (No1)
   8.4175e-07 prot_O00154 [extracellular] + pmet_HEXDTRm [mitochondria] => CoA [mitochondria] + H+ [mitochondria] + (Z,Z,Z)-7,10,13-Hexadecatrienoic Acid [mitochondria]
   Genes: ACOT7

352. Hydrolysis of 7, 10, 13-Hexadecatrienoylcoa to 7, 10, 13-Hexadecatrienoic Acid (No2)
   1.5964e-07 prot_O14734 [extracellular] + pmet_HEXDTRm [mitochondria] => CoA [mitochondria] + H+ [mitochondria] + (Z,Z,Z)-7,10,13-Hexadecatrienoic Acid [mitochondria]
   Genes: ACOT8

353. Hydrolysis of 7, 10, 13-Hexadecatrienoylcoa to 7, 10, 13-Hexadecatrienoic Acid (No3)
   1.5964e-07 prot_Q9NPJ3 [extracellular] + pmet_HEXDTRm [mitochondria] => CoA [mitochondria] + H+ [mitochondria] + (Z,Z,Z)-7,10,13-Hexadecatrienoic Acid [mitochondria]
   Genes: ACOT13

354. Hydrolysis of 7, 10, 13-Hexadecatrienoylcoa to 7, 10, 13-Hexadecatrienoic Acid (No4)
   8.4175e-07 prot_P49753 [extracellular] + pmet_HEXDTRm [mitochondria] => CoA [mitochondria] + H+ [mitochondria] + (Z,Z,Z)-7,10,13-Hexadecatrienoic Acid [mitochondria]
   Genes: ACOT2

355. Beta Oxidation Fatty Acid (arm)
   5 CoA + 4 FAD + 5 H2O + 5 NAD+ + oleoyl-CoA => pmet_FAOXC1811603m  (mitochondria)
   Genes: ACADM or ACADS

356. Beta Oxidation Fatty Acid (No1)
   1.4468e-05 prot_P11310 [extracellular] + pmet_FAOXC1811603m [mitochondria] => 5 acetyl-CoA [mitochondria] + 4 FADH2 [mitochondria] + 5 H+ [mitochondria] + 5 NADH [mitochondria] + octanoyl-CoA [mitochondria]
   Genes: ACADM

357. Beta Oxidation Fatty Acid (No2)
   6.825e-06 prot_P16219 [extracellular] + pmet_FAOXC1811603m [mitochondria] => 5 acetyl-CoA [mitochondria] + 4 FADH2 [mitochondria] + 5 H+ [mitochondria] + 5 NADH [mitochondria] + octanoyl-CoA [mitochondria]
   Genes: ACADS

358. Fatty Acid Beta Oxidation (C16->C16Oh), Mitochondrial (No1)
   FAD [mitochondria] + H2O [mitochondria] + palmitoyl-CoA [mitochondria] + 2.3837e-06 prot_P49748 [extracellular] + 2.3837e-06 prot_P40939 [extracellular] => FADH2 [mitochondria] + 3-Hydroxyhexadecanoyl Coenzyme A [mitochondria]
   Genes: ACADVL and HADHA

359. Beta Oxidation Fatty Acid (arm)
   5 CoA + 4 FAD + 5 H2O + 5 NAD+ + 11-Octadecenoyl Coenzyme A => pmet_FAOXC1811602m  (mitochondria)
   Genes: ACADM or ACADS

360. Beta Oxidation Fatty Acid (No1)
   1.4468e-05 prot_P11310 [extracellular] + pmet_FAOXC1811602m [mitochondria] => 5 acetyl-CoA [mitochondria] + 4 FADH2 [mitochondria] + 5 H+ [mitochondria] + 5 NADH [mitochondria] + octanoyl-CoA [mitochondria]
   Genes: ACADM

361. Beta Oxidation Fatty Acid (No2)
   6.825e-06 prot_P16219 [extracellular] + pmet_FAOXC1811602m [mitochondria] => 5 acetyl-CoA [mitochondria] + 4 FADH2 [mitochondria] + 5 H+ [mitochondria] + 5 NADH [mitochondria] + octanoyl-CoA [mitochondria]
   Genes: ACADS

362. Fatty Acid Beta Oxidation (C18:1->C16:1), Mitochondrial (No1)
   CoA [mitochondria] + FAD [mitochondria] + H2O [mitochondria] + NAD+ [mitochondria] + 11-Octadecenoyl Coenzyme A [mitochondria] + 6.825e-06 prot_P49748 [extracellular] + 6.825e-06 prot_P40939 [extracellular] + 6.825e-06 prot_P55084 [extracellular] => acetyl-CoA [mitochondria] + FADH2 [mitochondria] + H+ [mitochondria] + NADH [mitochondria] + palmitoleoyl-CoA [mitochondria]
   Genes: ACADVL and HADHA and HADHB

363. Beta Oxidation Fatty Acid (arm)
   4 CoA + 3 FAD + 4 H2O + 4 NAD+ + palmitoleoyl-CoA => pmet_FAOXC16180m  (mitochondria)
   Genes: ACADM or ACADS

364. Beta Oxidation Fatty Acid (No1)
   1.4468e-05 prot_P11310 [extracellular] + pmet_FAOXC16180m [mitochondria] => 4 acetyl-CoA [mitochondria] + 3 FADH2 [mitochondria] + 4 H+ [mitochondria] + 4 NADH [mitochondria] + octanoyl-CoA [mitochondria]
   Genes: ACADM

365. Beta Oxidation Fatty Acid (No2)
   6.825e-06 prot_P16219 [extracellular] + pmet_FAOXC16180m [mitochondria] => 4 acetyl-CoA [mitochondria] + 3 FADH2 [mitochondria] + 4 H+ [mitochondria] + 4 NADH [mitochondria] + octanoyl-CoA [mitochondria]
   Genes: ACADS

366. Fatty Acid Beta Oxidation (C16:1->C14:1), Mitochondrial (No1)
   CoA [mitochondria] + FAD [mitochondria] + H2O [mitochondria] + NAD+ [mitochondria] + palmitoleoyl-CoA [mitochondria] + 6.825e-06 prot_P49748 [extracellular] + 6.825e-06 prot_P40939 [extracellular] + 6.825e-06 prot_P55084 [extracellular] => acetyl-CoA [mitochondria] + FADH2 [mitochondria] + H+ [mitochondria] + NADH [mitochondria] + 7-Tetradecenoyl Coenzyme A [mitochondria]
   Genes: ACADVL and HADHA and HADHB

367. Fatty Acid Beta Oxidation (C14:1->C12:1), Mitochondrial (No1)
   CoA [mitochondria] + FAD [mitochondria] + H2O [mitochondria] + NAD+ [mitochondria] + 7-Tetradecenoyl Coenzyme A [mitochondria] + 6.825e-06 prot_P49748 [extracellular] + 6.825e-06 prot_P40939 [extracellular] + 6.825e-06 prot_P55084 [extracellular] => acetyl-CoA [mitochondria] + FADH2 [mitochondria] + H+ [mitochondria] + NADH [mitochondria] + 5-Dodecenoyl Coenzyme A [mitochondria]
   Genes: ACADVL and HADHA and HADHB

368. Fatty Acid Beta Oxidation (C12:1->C10:1), Mitochondrial (No1)
   CoA [mitochondria] + FAD [mitochondria] + H2O [mitochondria] + NAD+ [mitochondria] + 5-Dodecenoyl Coenzyme A [mitochondria] + 1.5288e-07 prot_P11310 [extracellular] + 1.5288e-07 prot_P30084 [extracellular] + 1.5288e-07 prot_Q16836 [extracellular] + 1.5288e-07 prot_P42765 [extracellular] => acetyl-CoA [mitochondria] + FADH2 [mitochondria] + H+ [mitochondria] + NADH [mitochondria] + trans-3-decenoyl-CoA [mitochondria]
   Genes: ACADM and ECHS1 and HADH and ACAA2

369. Fatty Acid Beta Oxidation (C14:1->C14:1Oh), Mitochondrial (No1)
   FAD [mitochondria] + H2O [mitochondria] + 7-Tetradecenoyl Coenzyme A [mitochondria] + 2.3837e-06 prot_P49748 [extracellular] + 2.3837e-06 prot_P40939 [extracellular] => FADH2 [mitochondria] + 3-Hydroxy Tetradecenoyl-7 Coenzyme A [mitochondria]
   Genes: ACADVL and HADHA

370. Production of 3-Hydroxyhexadecenoylcoa (No1)
   FAD [mitochondria] + H2O [mitochondria] + palmitoleoyl-CoA [mitochondria] + 2.3837e-06 prot_P49748 [extracellular] + 2.3837e-06 prot_P40939 [extracellular] => FADH2 [mitochondria] + 3-Hydroxyhexadecenoyl Coenzyme A [mitochondria]
   Genes: ACADVL and HADHA

371. Transport of 11-Octadecenoyl Carnitine into the Mitochondrial Matrix (No2)
   0.0057438 prot_Q8TCG5 [extracellular] + pmet_OCD11COACPT1 [cytosol] => CoA [cytosol] + 11-Octadecenoyl Carnitine [cytosol]
   Genes: CPT1C

372. Transport of 11-Octadecenoyl Carnitine into the Mitochondrial Matrix (No3)
   0.0057438 prot_Q92523 [extracellular] + pmet_OCD11COACPT1 [cytosol] => CoA [cytosol] + 11-Octadecenoyl Carnitine [cytosol]
   Genes: CPT1B

373. (3-Hydroxyisovalerylcoa->3-Hydroxyisovalerylcarnitine) (reversible) (No2)
   0.0057438 prot_Q8TCG5 [extracellular] + pmet_FAOXC5OHc_REV [cytosol] => L-carnitine [cytosol] + 3-Hydroxyisovaleryl Coenzyme A [cytosol]
   Genes: CPT1C

374. (3-Hydroxyisovalerylcoa->3-Hydroxyisovalerylcarnitine) (reversible) (No3)
   0.0057438 prot_Q92523 [extracellular] + pmet_FAOXC5OHc_REV [cytosol] => L-carnitine [cytosol] + 3-Hydroxyisovaleryl Coenzyme A [cytosol]
   Genes: CPT1B

375. (3-Hydroxyisovalerylcoa->3-Hydroxyisovalerylcarnitine) (No2)
   0.0057438 prot_Q8TCG5 [extracellular] + pmet_FAOXC5OHc [cytosol] => CoA [cytosol] + 3-Hydroxy-Isovaleryl Carnitine [cytosol]
   Genes: CPT1C

376. (3-Hydroxyisovalerylcoa->3-Hydroxyisovalerylcarnitine) (No3)
   0.0057438 prot_Q92523 [extracellular] + pmet_FAOXC5OHc [cytosol] => CoA [cytosol] + 3-Hydroxy-Isovaleryl Carnitine [cytosol]
   Genes: CPT1B

377. Production of Glutaryl Carnitine (reversible) (No2)
   0.0057438 prot_Q8TCG5 [extracellular] + pmet_FAOXC5C5DCc_REV [cytosol] => H+ [cytosol] + L-carnitine [cytosol] + glutaryl-CoA [cytosol]
   Genes: CPT1C

378. Production of Glutaryl Carnitine (reversible) (No3)
   0.0057438 prot_Q92523 [extracellular] + pmet_FAOXC5C5DCc_REV [cytosol] => H+ [cytosol] + L-carnitine [cytosol] + glutaryl-CoA [cytosol]
   Genes: CPT1B

379. Production of Glutaryl Carnitine (No2)
   0.0057438 prot_Q8TCG5 [extracellular] + pmet_FAOXC5C5DCc [cytosol] => CoA [cytosol] + Glutaryl Carnitine [cytosol]
   Genes: CPT1C

380. Production of Glutaryl Carnitine (No3)
   0.0057438 prot_Q92523 [extracellular] + pmet_FAOXC5C5DCc [cytosol] => CoA [cytosol] + Glutaryl Carnitine [cytosol]
   Genes: CPT1B

381. Succ->C4Dcc (reversible) (No2)
   0.0057438 prot_Q8TCG5 [extracellular] + pmet_FAOXC4C4DCc_REV [cytosol] => L-carnitine [cytosol] + succinyl-CoA [cytosol]
   Genes: CPT1C

382. Succ->C4Dcc (reversible) (No3)
   0.0057438 prot_Q92523 [extracellular] + pmet_FAOXC4C4DCc_REV [cytosol] => L-carnitine [cytosol] + succinyl-CoA [cytosol]
   Genes: CPT1B

383. Production of Succinyl Carnitine (reversible) (No1)
   CoA [peroxisome] + Succinyl Carnitine [peroxisome] + 0.00075689 prot_Q9UKG9 [extracellular] => L-carnitine [peroxisome] + succinyl-CoA [peroxisome]
   Genes: CROT

384. Carnitine Dimethyl Nonanoyl Transferase, Revsible, Peroxisomal (arm)
   L-carnitine + 4,8 Dimethylnonanoyl Coenzyme A => pmet_CSNAT2x  (peroxisome)
   Genes: CROT or CRAT

385. Carnitine Dimethyl Nonanoyl Transferase, Revsible, Peroxisomal (No1)
   0.00075689 prot_Q9UKG9 [extracellular] + pmet_CSNAT2x [peroxisome] => CoA [peroxisome] + 4,8-dimethylnonanoylcarnitine [peroxisome]
   Genes: CROT

386. Carnitine Dimethyl Nonanoyl Transferase, Revsible, Peroxisomal (reversible) (arm)
   CoA + 4,8-dimethylnonanoylcarnitine => pmet_CSNAT2x_REV  (peroxisome)
   Genes: CROT or CRAT

387. Carnitine Dimethyl Nonanoyl Transferase, Revsible, Peroxisomal (reversible) (No1)
   0.00075689 prot_Q9UKG9 [extracellular] + pmet_CSNAT2x_REV [peroxisome] => L-carnitine [peroxisome] + 4,8 Dimethylnonanoyl Coenzyme A [peroxisome]
   Genes: CROT

388. Palmitoyl Coenzyme A:L-Carnitine O-Palmitoyltransferase (No1)
   L-carnitine [peroxisome] + palmitoyl-CoA [peroxisome] + 0.0057438 prot_P50416 [extracellular] + 0.0057438 prot_P23786 [extracellular] => CoA [peroxisome] + L-palmitoylcarnitine [peroxisome]
   Genes: CPT1A and CPT2

389. Palmitoyl Coenzyme A:L-Carnitine O-Palmitoyltransferase (reversible) (No1)
   CoA [peroxisome] + L-palmitoylcarnitine [peroxisome] + 0.0057438 prot_P50416 [extracellular] + 0.0057438 prot_P23786 [extracellular] => L-carnitine [peroxisome] + palmitoyl-CoA [peroxisome]
   Genes: CPT1A and CPT2

390. Palmitoyl Coenzyme A:L-Carnitine O-Palmitoyltransferase (No1)
   L-carnitine [peroxisome] + linoleoyl-CoA [peroxisome] + 0.0057438 prot_P50416 [extracellular] + 0.0057438 prot_P23786 [extracellular] => CoA [peroxisome] + linoleic-carnitine [peroxisome]
   Genes: CPT1A and CPT2

391. Palmitoyl Coenzyme A:L-Carnitine O-Palmitoyltransferase (No1)
   arachidonyl-CoA [peroxisome] + L-carnitine [peroxisome] + 0.0057438 prot_P50416 [extracellular] + 0.0057438 prot_P23786 [extracellular] => CoA [peroxisome] + arachidonyl-carnitine [peroxisome]
   Genes: CPT1A and CPT2

392. Production of Adipoyl Carnitine (No1)
   L-carnitine [peroxisome] + Adipoyl Coenzyme A [peroxisome] + 0.00075689 prot_Q9UKG9 [extracellular] => CoA [peroxisome] + Adipoyl Carnitine [peroxisome]
   Genes: CROT

393. Production of Adipoyl Carnitine (reversible) (No1)
   CoA [peroxisome] + Adipoyl Carnitine [peroxisome] + 0.00075689 prot_Q9UKG9 [extracellular] => L-carnitine [peroxisome] + Adipoyl Coenzyme A [peroxisome]
   Genes: CROT

394. Thioesterification of Adipoyl Coenzyme A for Release into Cytosol (No1)
   H2O [peroxisome] + Adipoyl Coenzyme A [peroxisome] + 1.5964e-07 prot_O14734 [extracellular] => CoA [peroxisome] + H+ [peroxisome] + Adipic Acid [peroxisome]
   Genes: ACOT8

395. Formation of 3-Hydroxy-Adipoyl Coa (No1)
   H2O [peroxisome] + O2 [peroxisome] + Adipoyl Coenzyme A [peroxisome] + 12.8601 prot_Q15067 [extracellular] + 12.8601 prot_Q13011 [extracellular] => H2O2 [peroxisome] + 3-Hydroxy-Adipoyl Coenzyme A [peroxisome]
   Genes: ECH1 and ACOX1

396. Production of Dodecanedioyl Carnitine (No1)
   L-carnitine [peroxisome] + Dodecanedioyl Coenzyme A [peroxisome] + 0.00075689 prot_Q9UKG9 [extracellular] => CoA [peroxisome] + Dodecanedioyl Carnitine [peroxisome]
   Genes: CROT

397. Production of Dodecanedioyl Carnitine (reversible) (No1)
   CoA [peroxisome] + Dodecanedioyl Carnitine [peroxisome] + 0.00075689 prot_Q9UKG9 [extracellular] => L-carnitine [peroxisome] + Dodecanedioyl Coenzyme A [peroxisome]
   Genes: CROT

398. Thioesterification of Dodecanedioyl Coenzyme A for Release into Cytosol (No1)
   H2O [peroxisome] + Dodecanedioyl Coenzyme A [peroxisome] + 1.5964e-07 prot_O14734 [extracellular] => CoA [peroxisome] + H+ [peroxisome] + Dodecanedioic Acid [peroxisome]
   Genes: ACOT8

399. Production of Sebacoyl Carnitine (No1)
   L-carnitine [peroxisome] + Sebacoyl Coenzyme A [peroxisome] + 0.00075689 prot_Q9UKG9 [extracellular] => CoA [peroxisome] + Sebacoyl Carnitine [peroxisome]
   Genes: CROT

400. Production of Sebacoyl Carnitine (reversible) (No1)
   CoA [peroxisome] + Sebacoyl Carnitine [peroxisome] + 0.00075689 prot_Q9UKG9 [extracellular] => L-carnitine [peroxisome] + Sebacoyl Coenzyme A [peroxisome]
   Genes: CROT

401. Production of Suberyl Carnitine (No1)
   L-carnitine [peroxisome] + Suberyl Coenzyme A [peroxisome] + 0.00075689 prot_Q9UKG9 [extracellular] => CoA [peroxisome] + Suberyl Carnitine [peroxisome]
   Genes: CROT

402. Production of Suberyl Carnitine (reversible) (No1)
   CoA [peroxisome] + Suberyl Carnitine [peroxisome] + 0.00075689 prot_Q9UKG9 [extracellular] => L-carnitine [peroxisome] + Suberyl Coenzyme A [peroxisome]
   Genes: CROT

403. Production of Succinyl Carnitine (No1)
   L-carnitine [peroxisome] + succinyl-CoA [peroxisome] + 0.00075689 prot_Q9UKG9 [extracellular] => CoA [peroxisome] + Succinyl Carnitine [peroxisome]
   Genes: CROT

404. Thioesterification of Suberyl Coenzyme A for Release into Cytosol (No1)
   H2O [peroxisome] + Suberyl Coenzyme A [peroxisome] + 1.5964e-07 prot_O14734 [extracellular] => CoA [peroxisome] + H+ [peroxisome] + Suberic Acid [peroxisome]
   Genes: ACOT8

405. Formation of 3-Hydoxy-Suberyl Coa (No1)
   H2O [peroxisome] + O2 [peroxisome] + Suberyl Coenzyme A [peroxisome] + 12.8601 prot_Q15067 [extracellular] + 12.8601 prot_Q13011 [extracellular] => H2O2 [peroxisome] + 3-Hydoxy-Suberyl Coenzyme A [peroxisome]
   Genes: ECH1 and ACOX1

406. Thioesterification of Sebacoylcoa for Release into Cytosol (No1)
   H2O [peroxisome] + Sebacoyl Coenzyme A [peroxisome] + 1.5964e-07 prot_O14734 [extracellular] => CoA [peroxisome] + H+ [peroxisome] + Sebacicacid [peroxisome]
   Genes: ACOT8

407. Formation of 3-Hydroxy-Sebacoyl Coa (No1)
   H2O [peroxisome] + O2 [peroxisome] + Sebacoyl Coenzyme A [peroxisome] + 12.8601 prot_Q15067 [extracellular] + 12.8601 prot_Q13011 [extracellular] => H2O2 [peroxisome] + 3-Hydroxy-Sebacoyl Coenzyme A [peroxisome]
   Genes: ECH1 and ACOX1

408. Beta Oxidation of Long Chain Fatty Acid (No1)
   4 CoA [peroxisome] + 4 H2O [peroxisome] + 4 NAD+ [peroxisome] + 4 O2 [peroxisome] + palmitoyl-CoA [peroxisome] + 3.5613e-06 prot_Q15067 [extracellular] + 3.5613e-06 prot_P09110 [extracellular] + 3.5613e-06 prot_P51659 [extracellular] => 4 acetyl-CoA [peroxisome] + 4 H+ [peroxisome] + 4 H2O2 [peroxisome] + 4 NADH [peroxisome] + octanoyl-CoA [peroxisome]
   Genes: ACAA1 and HSD17B4 and ACOX1

409. Acetyl Coenzyme A C-Acyltransferase (reversible) (No1)
   acetyl-CoA [peroxisome] + (7Z,10Z,13Z,16Z)-docosatetraenoyl-CoA [peroxisome] + 0.00019841 prot_P09110 [extracellular] => 3-oxo-all-cis-6,9,12,15,18-tetracosapentaenoyl-CoA [peroxisome] + CoA [peroxisome] + 2 H+ [peroxisome]
   Genes: ACAA1

410. Acetyl Coenzyme A C-Acyltransferase (No1)
   3-oxo-all-cis-6,9,12,15,18-tetracosapentaenoyl-CoA [peroxisome] + CoA [peroxisome] + 2 H+ [peroxisome] + 1.8769e-05 prot_P09110 [extracellular] => acetyl-CoA [peroxisome] + (7Z,10Z,13Z,16Z)-docosatetraenoyl-CoA [peroxisome]
   Genes: ACAA1

411. Beta Oxidation of Long Chain Fatty Acid (No1)
   CoA [peroxisome] + H2O [peroxisome] + NAD+ [peroxisome] + O2 [peroxisome] + (7Z,10Z,13Z,16Z)-docosatetraenoyl-CoA [peroxisome] + 1.4172e-06 prot_Q15067 [extracellular] + 1.4172e-06 prot_P09110 [extracellular] + 1.4172e-06 prot_P51659 [extracellular] => acetyl-CoA [peroxisome] + arachidonyl-CoA [peroxisome] + H+ [peroxisome] + H2O2 [peroxisome] + NADH [peroxisome]
   Genes: ACAA1 and HSD17B4 and ACOX1

412. Carnitine Dimethyl Nonanoyl Transferase, Revsible, Peroxisomal (reversible) (No2)
   7.215e-06 prot_P43155 [extracellular] + pmet_CSNAT2x_REV [peroxisome] => L-carnitine [peroxisome] + 4,8 Dimethylnonanoyl Coenzyme A [peroxisome]
   Genes: CRAT

413. Carnitine Dimethyl Nonanoyl Transferase, Revsible, Peroxisomal (No2)
   7.215e-06 prot_P43155 [extracellular] + pmet_CSNAT2x [peroxisome] => CoA [peroxisome] + 4,8-dimethylnonanoylcarnitine [peroxisome]
   Genes: CRAT

414. Thioesterification of Succinyl Coenzyme A for Release into Cytosol (No1)
   H2O [peroxisome] + succinyl-CoA [peroxisome] + 1.462e-06 prot_O14734 [extracellular] => CoA [peroxisome] + H+ [peroxisome] + succinate [peroxisome]
   Genes: ACOT8

415. Succ->C4Dcc (No2)
   0.0057438 prot_Q8TCG5 [extracellular] + pmet_FAOXC4C4DCc [cytosol] => CoA [cytosol] + Succinyl Carnitine [cytosol]
   Genes: CPT1C

416. Succ->C4Dcc (No3)
   0.0057438 prot_Q92523 [extracellular] + pmet_FAOXC4C4DCc [cytosol] => CoA [cytosol] + Succinyl Carnitine [cytosol]
   Genes: CPT1B

417. RE3148C (arm)
   (7Z,10Z,13Z,16Z)-docosatetraenoyl-CoA + malonyl-CoA => pmet_RE3148C  (cytosol)
   Genes: ELOVL5 or ELOVL6 or ELOVL2

418. RE3148C (No1)
   0.00010288 prot_Q9NYP7 [extracellular] + pmet_RE3148C [cytosol] => 3-oxo-tetracosa-9,12,15,18,21-all-cis-pentaenoyl-CoA [cytosol] + CO2 [cytosol] + CoA [cytosol] + H+ [cytosol]
   Genes: ELOVL5

419. RE3148C (No2)
   0.00010288 prot_Q9H5J4 [extracellular] + pmet_RE3148C [cytosol] => 3-oxo-tetracosa-9,12,15,18,21-all-cis-pentaenoyl-CoA [cytosol] + CO2 [cytosol] + CoA [cytosol] + H+ [cytosol]
   Genes: ELOVL6

420. RE3148C (No3)
   0.00010288 prot_Q9NXB9 [extracellular] + pmet_RE3148C [cytosol] => 3-oxo-tetracosa-9,12,15,18,21-all-cis-pentaenoyl-CoA [cytosol] + CO2 [cytosol] + CoA [cytosol] + H+ [cytosol]
   Genes: ELOVL2

421. Malonylcoa->Malonylcarnitine (reversible) (No2)
   0.0057438 prot_Q8TCG5 [extracellular] + pmet_FAOXC3DC_REV [cytosol] => L-carnitine [cytosol] + malonyl-CoA [cytosol]
   Genes: CPT1C

422. Malonylcoa->Malonylcarnitine (reversible) (No3)
   0.0057438 prot_Q92523 [extracellular] + pmet_FAOXC3DC_REV [cytosol] => L-carnitine [cytosol] + malonyl-CoA [cytosol]
   Genes: CPT1B

423. Malonylcoa->Malonylcarnitine (No2)
   0.0057438 prot_Q8TCG5 [extracellular] + pmet_FAOXC3DC [cytosol] => CoA [cytosol] + Malonyl Carnitine [cytosol]
   Genes: CPT1C

424. Malonylcoa->Malonylcarnitine (No3)
   0.0057438 prot_Q92523 [extracellular] + pmet_FAOXC3DC [cytosol] => CoA [cytosol] + Malonyl Carnitine [cytosol]
   Genes: CPT1B

425. Formation of Dodecanedioyl Carnitine (reversible) (No2)
   0.0057438 prot_Q8TCG5 [extracellular] + pmet_FAOXC12DCc_REV [cytosol] => L-carnitine [cytosol] + Dodecanedioyl Coenzyme A [cytosol]
   Genes: CPT1C

426. Formation of Dodecanedioyl Carnitine (reversible) (No3)
   0.0057438 prot_Q92523 [extracellular] + pmet_FAOXC12DCc_REV [cytosol] => L-carnitine [cytosol] + Dodecanedioyl Coenzyme A [cytosol]
   Genes: CPT1B

427. Formation of Dodecanedioyl Carnitine (No2)
   0.0057438 prot_Q8TCG5 [extracellular] + pmet_FAOXC12DCc [cytosol] => CoA [cytosol] + Dodecanedioyl Carnitine [cytosol]
   Genes: CPT1C

428. Formation of Dodecanedioyl Carnitine (No3)
   0.0057438 prot_Q92523 [extracellular] + pmet_FAOXC12DCc [cytosol] => CoA [cytosol] + Dodecanedioyl Carnitine [cytosol]
   Genes: CPT1B

429. Production of Suberylcarnitine (reversible) (No2)
   0.0057438 prot_Q8TCG5 [extracellular] + pmet_C8DCc_REV [cytosol] => L-carnitine [cytosol] + Suberyl Coenzyme A [cytosol]
   Genes: CPT1C

430. Production of Suberylcarnitine (reversible) (No3)
   0.0057438 prot_Q92523 [extracellular] + pmet_C8DCc_REV [cytosol] => L-carnitine [cytosol] + Suberyl Coenzyme A [cytosol]
   Genes: CPT1B

431. Production of Suberylcarnitine (No2)
   0.0057438 prot_Q8TCG5 [extracellular] + pmet_C8DCc [cytosol] => CoA [cytosol] + Suberyl Carnitine [cytosol]
   Genes: CPT1C

432. Production of Suberylcarnitine (No3)
   0.0057438 prot_Q92523 [extracellular] + pmet_C8DCc [cytosol] => CoA [cytosol] + Suberyl Carnitine [cytosol]
   Genes: CPT1B

433. Production of Adipoylcarnitine (reversible) (No2)
   0.0057438 prot_Q8TCG5 [extracellular] + pmet_C6DCc_REV [cytosol] => L-carnitine [cytosol] + Adipoyl Coenzyme A [cytosol]
   Genes: CPT1C

434. Production of Adipoylcarnitine (reversible) (No3)
   0.0057438 prot_Q92523 [extracellular] + pmet_C6DCc_REV [cytosol] => L-carnitine [cytosol] + Adipoyl Coenzyme A [cytosol]
   Genes: CPT1B

435. Production of Adipoylcarnitine (No2)
   0.0057438 prot_Q8TCG5 [extracellular] + pmet_C6DCc [cytosol] => CoA [cytosol] + Adipoyl Carnitine [cytosol]
   Genes: CPT1C

436. Production of Adipoylcarnitine (No3)
   0.0057438 prot_Q92523 [extracellular] + pmet_C6DCc [cytosol] => CoA [cytosol] + Adipoyl Carnitine [cytosol]
   Genes: CPT1B

437. Production of Hexanoylcarnitine (reversible) (No2)
   0.0057438 prot_Q8TCG5 [extracellular] + pmet_C60CPT1_REV [cytosol] => hexanoyl-CoA [cytosol] + L-carnitine [cytosol]
   Genes: CPT1C

438. Production of Hexanoylcarnitine (reversible) (No3)
   0.0057438 prot_Q92523 [extracellular] + pmet_C60CPT1_REV [cytosol] => hexanoyl-CoA [cytosol] + L-carnitine [cytosol]
   Genes: CPT1B

439. Production of Hexanoylcarnitine (No2)
   0.0057438 prot_Q8TCG5 [extracellular] + pmet_C60CPT1 [cytosol] => CoA [cytosol] + Hexanoyl Carnitine [cytosol]
   Genes: CPT1C

440. Production of Hexanoylcarnitine (No3)
   0.0057438 prot_Q92523 [extracellular] + pmet_C60CPT1 [cytosol] => CoA [cytosol] + Hexanoyl Carnitine [cytosol]
   Genes: CPT1B

441. Transport of 2-Methylcrotonoyl Coenzyme A into Cytosol (reversible)
   tiglyl-CoA [cytosol] => tiglyl-CoA [mitochondria]
   Genes: DBI

442. Transport of 2-Methylcrotonoyl Coenzyme A into Cytosol
   tiglyl-CoA [mitochondria] => tiglyl-CoA [cytosol]
   Genes: DBI

443. Production of Tiglylcarnitine (reversible) (No2)
   0.0057438 prot_Q8TCG5 [extracellular] + pmet_C51CPT1_REV [cytosol] => L-carnitine [cytosol] + tiglyl-CoA [cytosol]
   Genes: CPT1C

444. Production of Tiglylcarnitine (reversible) (No3)
   0.0057438 prot_Q92523 [extracellular] + pmet_C51CPT1_REV [cytosol] => L-carnitine [cytosol] + tiglyl-CoA [cytosol]
   Genes: CPT1B

445. Production of Tiglylcarnitine (No2)
   0.0057438 prot_Q8TCG5 [extracellular] + pmet_C51CPT1 [cytosol] => CoA [cytosol] + Tiglyl Carnitine [cytosol]
   Genes: CPT1C

446. Production of Tiglylcarnitine (No3)
   0.0057438 prot_Q92523 [extracellular] + pmet_C51CPT1 [cytosol] => CoA [cytosol] + Tiglyl Carnitine [cytosol]
   Genes: CPT1B

447. Production of 3-Hydroxybytyryl Carnitinec (reversible) (No2)
   0.0057438 prot_Q8TCG5 [extracellular] + pmet_C4OHc_REV [cytosol] => L-carnitine [cytosol] + (R)-3-hydroxybutanoyl-CoA [cytosol]
   Genes: CPT1C

448. Production of 3-Hydroxybytyryl Carnitinec (reversible) (No3)
   0.0057438 prot_Q92523 [extracellular] + pmet_C4OHc_REV [cytosol] => L-carnitine [cytosol] + (R)-3-hydroxybutanoyl-CoA [cytosol]
   Genes: CPT1B

449. Production of 3-Hydroxybytyryl Carnitinec (No2)
   0.0057438 prot_Q8TCG5 [extracellular] + pmet_C4OHc [cytosol] => CoA [cytosol] + 3-Hydroxy Butyryl Carnitine [cytosol]
   Genes: CPT1C

450. Production of 3-Hydroxybytyryl Carnitinec (No3)
   0.0057438 prot_Q92523 [extracellular] + pmet_C4OHc [cytosol] => CoA [cytosol] + 3-Hydroxy Butyryl Carnitine [cytosol]
   Genes: CPT1B

451. Production of 3-Hydroxyoctadecanoylcarnitine (reversible) (No2)
   0.0057438 prot_Q8TCG5 [extracellular] + pmet_C18OHc_REV [cytosol] => L-carnitine [cytosol] + (S)-3-Hydroxyoctadecanoyl Coenzyme A [cytosol]
   Genes: CPT1C

452. Production of 3-Hydroxyoctadecanoylcarnitine (reversible) (No3)
   0.0057438 prot_Q92523 [extracellular] + pmet_C18OHc_REV [cytosol] => L-carnitine [cytosol] + (S)-3-Hydroxyoctadecanoyl Coenzyme A [cytosol]
   Genes: CPT1B

453. Production of 3-Hydroxyoctadecanoylcarnitine (No2)
   0.0057438 prot_Q8TCG5 [extracellular] + pmet_C18OHc [cytosol] => CoA [cytosol] + 3-Hydroxyoctadecanoyl Carnitine [cytosol]
   Genes: CPT1C

454. Production of 3-Hydroxyoctadecanoylcarnitine (No3)
   0.0057438 prot_Q92523 [extracellular] + pmet_C18OHc [cytosol] => CoA [cytosol] + 3-Hydroxyoctadecanoyl Carnitine [cytosol]
   Genes: CPT1B

455. Production of 3-Hydroxyoctadecadienoylcarnitine (reversible) (No2)
   0.0057438 prot_Q8TCG5 [extracellular] + pmet_C182OHc_REV [cytosol] => L-carnitine [cytosol] + 3-Hydroxyoctadecadienoyl Coenzyme A [cytosol]
   Genes: CPT1C

456. Production of 3-Hydroxyoctadecadienoylcarnitine (reversible) (No3)
   0.0057438 prot_Q92523 [extracellular] + pmet_C182OHc_REV [cytosol] => L-carnitine [cytosol] + 3-Hydroxyoctadecadienoyl Coenzyme A [cytosol]
   Genes: CPT1B

457. Production of 3-Hydroxyoctadecadienoylcarnitine (No2)
   0.0057438 prot_Q8TCG5 [extracellular] + pmet_C182OHc [cytosol] => CoA [cytosol] + 3-Hydroxyoctadecadienoylcarnitine [cytosol]
   Genes: CPT1C

458. Production of 3-Hydroxyoctadecadienoylcarnitine (No3)
   0.0057438 prot_Q92523 [extracellular] + pmet_C182OHc [cytosol] => CoA [cytosol] + 3-Hydroxyoctadecadienoylcarnitine [cytosol]
   Genes: CPT1B

459. Production of 3-Hydroxyhexadecanoylcarnitinec (reversible) (No2)
   0.0057438 prot_Q8TCG5 [extracellular] + pmet_C16OHc_REV [cytosol] => L-carnitine [cytosol] + 3-Hydroxyhexadecanoyl Coenzyme A [cytosol]
   Genes: CPT1C

460. Production of 3-Hydroxyhexadecanoylcarnitinec (reversible) (No3)
   0.0057438 prot_Q92523 [extracellular] + pmet_C16OHc_REV [cytosol] => L-carnitine [cytosol] + 3-Hydroxyhexadecanoyl Coenzyme A [cytosol]
   Genes: CPT1B

461. Production of 3-Hydroxyhexadecanoylcarnitinec (No2)
   0.0057438 prot_Q8TCG5 [extracellular] + pmet_C16OHc [cytosol] => CoA [cytosol] + 3-Hydroxyhexadecanoylcarnitine [cytosol]
   Genes: CPT1C

462. Production of 3-Hydroxyhexadecanoylcarnitinec (No3)
   0.0057438 prot_Q92523 [extracellular] + pmet_C16OHc [cytosol] => CoA [cytosol] + 3-Hydroxyhexadecanoylcarnitine [cytosol]
   Genes: CPT1B

463. Production of Hexadecanedioylcarnitine (reversible) (No2)
   0.0057438 prot_Q8TCG5 [extracellular] + pmet_C16DCc_REV [cytosol] => L-carnitine [cytosol] + Hexadecanedioyl Coenzyme A [cytosol]
   Genes: CPT1C

464. Production of Hexadecanedioylcarnitine (reversible) (No3)
   0.0057438 prot_Q92523 [extracellular] + pmet_C16DCc_REV [cytosol] => L-carnitine [cytosol] + Hexadecanedioyl Coenzyme A [cytosol]
   Genes: CPT1B

465. Production of Hexadecanedioylcarnitine (No2)
   0.0057438 prot_Q8TCG5 [extracellular] + pmet_C16DCc [cytosol] => CoA [cytosol] + Hexadecanedioic Acid Mono-L-Carnitine Ester [cytosol]
   Genes: CPT1C

466. Production of Hexadecanedioylcarnitine (No3)
   0.0057438 prot_Q92523 [extracellular] + pmet_C16DCc [cytosol] => CoA [cytosol] + Hexadecanedioic Acid Mono-L-Carnitine Ester [cytosol]
   Genes: CPT1B

467. Production of 3-Hydroxy Hexadecadienoyl Carnitine (reversible) (No2)
   0.0057438 prot_Q8TCG5 [extracellular] + pmet_C162OHc_REV [cytosol] => L-carnitine [cytosol] + 3-Hydroxy Trans7,10-Hexadecadienoyl Coenzyme A [cytosol]
   Genes: CPT1C

468. Production of 3-Hydroxy Hexadecadienoyl Carnitine (reversible) (No3)
   0.0057438 prot_Q92523 [extracellular] + pmet_C162OHc_REV [cytosol] => L-carnitine [cytosol] + 3-Hydroxy Trans7,10-Hexadecadienoyl Coenzyme A [cytosol]
   Genes: CPT1B

469. Production of 3-Hydroxy Hexadecadienoyl Carnitine (No2)
   0.0057438 prot_Q8TCG5 [extracellular] + pmet_C162OHc [cytosol] => CoA [cytosol] + 3-Hydroxy Trans7,10-Hexadecadienoyl Carnitine [cytosol]
   Genes: CPT1C

470. Production of 3-Hydroxy Hexadecadienoyl Carnitine (No3)
   0.0057438 prot_Q92523 [extracellular] + pmet_C162OHc [cytosol] => CoA [cytosol] + 3-Hydroxy Trans7,10-Hexadecadienoyl Carnitine [cytosol]
   Genes: CPT1B

471. Production of 3-Hydroxyhexadecenoylcarnitine (reversible) (No2)
   0.0057438 prot_Q8TCG5 [extracellular] + pmet_C161OHc_REV [cytosol] => L-carnitine [cytosol] + 3-Hydroxyhexadecenoyl Coenzyme A [cytosol]
   Genes: CPT1C

472. Production of 3-Hydroxyhexadecenoylcarnitine (reversible) (No3)
   0.0057438 prot_Q92523 [extracellular] + pmet_C161OHc_REV [cytosol] => L-carnitine [cytosol] + 3-Hydroxyhexadecenoyl Coenzyme A [cytosol]
   Genes: CPT1B

473. Production of 3-Hydroxyhexadecenoylcarnitine (No2)
   0.0057438 prot_Q8TCG5 [extracellular] + pmet_C161OHc [cytosol] => CoA [cytosol] + 3-Hydroxyhexadecenoylcarnitine [cytosol]
   Genes: CPT1C

474. Production of 3-Hydroxyhexadecenoylcarnitine (No3)
   0.0057438 prot_Q92523 [extracellular] + pmet_C161OHc [cytosol] => CoA [cytosol] + 3-Hydroxyhexadecenoylcarnitine [cytosol]
   Genes: CPT1B

475. Production of 3-Hydroxytetradecanoylcarnitine (reversible) (No2)
   0.0057438 prot_Q8TCG5 [extracellular] + pmet_C14OHc_REV [cytosol] => L-carnitine [cytosol] + (S)-3-hydroxytetradecanoyl-CoA [cytosol]
   Genes: CPT1C

476. Production of 3-Hydroxytetradecanoylcarnitine (reversible) (No3)
   0.0057438 prot_Q92523 [extracellular] + pmet_C14OHc_REV [cytosol] => L-carnitine [cytosol] + (S)-3-hydroxytetradecanoyl-CoA [cytosol]
   Genes: CPT1B

477. Production of 3-Hydroxytetradecanoylcarnitine (No2)
   0.0057438 prot_Q8TCG5 [extracellular] + pmet_C14OHc [cytosol] => CoA [cytosol] + 3-Hydroxy-Tetradecanoyl Carnitine [cytosol]
   Genes: CPT1C

478. Production of 3-Hydroxytetradecanoylcarnitine (No3)
   0.0057438 prot_Q92523 [extracellular] + pmet_C14OHc [cytosol] => CoA [cytosol] + 3-Hydroxy-Tetradecanoyl Carnitine [cytosol]
   Genes: CPT1B

479. Production of 3-Hydroxytetradeca Dienoyl Carnitine (reversible) (No2)
   0.0057438 prot_Q8TCG5 [extracellular] + pmet_C142OHc_REV [cytosol] => L-carnitine [cytosol] + 3-Hydroxy Trans5,8Tetradecadienoyl Coenzyme A [cytosol]
   Genes: CPT1C

480. Production of 3-Hydroxytetradeca Dienoyl Carnitine (reversible) (No3)
   0.0057438 prot_Q92523 [extracellular] + pmet_C142OHc_REV [cytosol] => L-carnitine [cytosol] + 3-Hydroxy Trans5,8Tetradecadienoyl Coenzyme A [cytosol]
   Genes: CPT1B

481. Production of 3-Hydroxytetradeca Dienoyl Carnitine (No2)
   0.0057438 prot_Q8TCG5 [extracellular] + pmet_C142OHc [cytosol] => CoA [cytosol] + 3-Hydroxy Trans5,8Tetradecadienoyl Carnitine [cytosol]
   Genes: CPT1C

482. Production of 3-Hydroxytetradeca Dienoyl Carnitine (No3)
   0.0057438 prot_Q92523 [extracellular] + pmet_C142OHc [cytosol] => CoA [cytosol] + 3-Hydroxy Trans5,8Tetradecadienoyl Carnitine [cytosol]
   Genes: CPT1B

483. Sink for Tetradecadienoyl Coenzyme A
   Tetradecadienoyl Coenzyme A [cytosol] => Tetradecadienoyl Coenzyme A [boundary] Closed in the default model.

484. Production of Tetradecadienoylcarnitine (reversible) (No2)
   0.0057438 prot_Q8TCG5 [extracellular] + pmet_C142CPT1_REV [cytosol] => L-carnitine [cytosol] + Tetradecadienoyl Coenzyme A [cytosol]
   Genes: CPT1C

485. Production of Tetradecadienoylcarnitine (reversible) (No3)
   0.0057438 prot_Q92523 [extracellular] + pmet_C142CPT1_REV [cytosol] => L-carnitine [cytosol] + Tetradecadienoyl Coenzyme A [cytosol]
   Genes: CPT1B

486. Production of Tetradecadienoylcarnitine (No2)
   0.0057438 prot_Q8TCG5 [extracellular] + pmet_C142CPT1 [cytosol] => CoA [cytosol] + Tetradecadienoyl Carnitine [cytosol]
   Genes: CPT1C

487. Production of Tetradecadienoylcarnitine (No3)
   0.0057438 prot_Q92523 [extracellular] + pmet_C142CPT1 [cytosol] => CoA [cytosol] + Tetradecadienoyl Carnitine [cytosol]
   Genes: CPT1B

488. Production of 3-Hydroxytetradecenoyl Carnitine (reversible) (No2)
   0.0057438 prot_Q8TCG5 [extracellular] + pmet_C141OHc_REV [cytosol] => L-carnitine [cytosol] + 3-Hydroxy Tetradecenoyl-7 Coenzyme A [cytosol]
   Genes: CPT1C

489. Production of 3-Hydroxytetradecenoyl Carnitine (reversible) (No3)
   0.0057438 prot_Q92523 [extracellular] + pmet_C141OHc_REV [cytosol] => L-carnitine [cytosol] + 3-Hydroxy Tetradecenoyl-7 Coenzyme A [cytosol]
   Genes: CPT1B

490. Production of 3-Hydroxytetradecenoyl Carnitine (No2)
   0.0057438 prot_Q8TCG5 [extracellular] + pmet_C141OHc [cytosol] => CoA [cytosol] + 3-Hydroxy Tetradecenoyl-7-Carnitine [cytosol]
   Genes: CPT1C

491. Production of 3-Hydroxytetradecenoyl Carnitine (No3)
   0.0057438 prot_Q92523 [extracellular] + pmet_C141OHc [cytosol] => CoA [cytosol] + 3-Hydroxy Tetradecenoyl-7-Carnitine [cytosol]
   Genes: CPT1B

492. Production of Myristoylcarnitine (reversible) (No2)
   0.0057438 prot_Q8TCG5 [extracellular] + pmet_C140CPT1_REV [cytosol] => L-carnitine [cytosol] + myristoyl-CoA [cytosol]
   Genes: CPT1C

493. Production of Myristoylcarnitine (reversible) (No3)
   0.0057438 prot_Q92523 [extracellular] + pmet_C140CPT1_REV [cytosol] => L-carnitine [cytosol] + myristoyl-CoA [cytosol]
   Genes: CPT1B

494. Production of Myristoylcarnitine (No2)
   0.0057438 prot_Q8TCG5 [extracellular] + pmet_C140CPT1 [cytosol] => CoA [cytosol] + tetradecenoylcarnitine(5) [cytosol]
   Genes: CPT1C

495. Production of Myristoylcarnitine (No3)
   0.0057438 prot_Q92523 [extracellular] + pmet_C140CPT1 [cytosol] => CoA [cytosol] + tetradecenoylcarnitine(5) [cytosol]
   Genes: CPT1B

496. Production of 3-Ohdodecanoylcarnitinec (reversible) (No2)
   0.0057438 prot_Q8TCG5 [extracellular] + pmet_C12OHc_REV [cytosol] => L-carnitine [cytosol] + (S)-3-hydroxydodecanoyl-CoA [cytosol]
   Genes: CPT1C

497. Production of 3-Ohdodecanoylcarnitinec (reversible) (No3)
   0.0057438 prot_Q92523 [extracellular] + pmet_C12OHc_REV [cytosol] => L-carnitine [cytosol] + (S)-3-hydroxydodecanoyl-CoA [cytosol]
   Genes: CPT1B

498. Production of 3-Ohdodecanoylcarnitinec (No2)
   0.0057438 prot_Q8TCG5 [extracellular] + pmet_C12OHc [cytosol] => CoA [cytosol] + 3-Hydroxydodecanoylcarnitine [cytosol]
   Genes: CPT1C

499. Production of 3-Ohdodecanoylcarnitinec (No3)
   0.0057438 prot_Q92523 [extracellular] + pmet_C12OHc [cytosol] => CoA [cytosol] + 3-Hydroxydodecanoylcarnitine [cytosol]
   Genes: CPT1B

Subsystem: Fatty acid oxidation